One subsystem of AGORA2 Staphylococcus aureus D30, a genome-scale metabolic model of Staphylococcus aureus D30, version 2.01: 6 reactions and 9 genes.

reaction | equation | compartment | EC | gene rule | PMID
Formate Dehydrogenase | Formate + NAD+ -> CO2 + NADH | cytosol | 1.2.1.2 | SAD30_RS07825 or SAD30_RS02485 or SAD30_RS07690 | -
glu-L[c]:ferredoxin oxidoreductase (transaminating) | Oxidized ferredoxin + 2 L-glutamate <-> 2-Oxoglutarate + Reduced ferredoxin + L-glutamine | cytosol | 1.4.7.1 | 455227.3.1994_5.peg | -
Glyoxylate Oxidase | glyoxylate + H2O + NAD+ -> 2 H+ + NADH + oxalate(2-) | cytosol | - | SAD30_RS10955 or SAD30_RS14330 | -
Glycolate dehydrogenase (NAD) | glyoxylate + H+ + NADH -> glycolate + NAD+ | cytosol | 1.1.1.26 | (SAD30_RS07800 or SAD30_RS12780) and (SAD30_RS12780 or SAD30_RS07800) | -
Glycolate Dehydrogenase (NADP) | glyoxylate + H+ + NADPH -> glycolate + NADP+ | cytosol | 1.1.1.79 | (SAD30_RS07800 or SAD30_RS12780) and (SAD30_RS12780 or SAD30_RS07800) | -
Phosphoglycolate Phosphatase | 2-phosphonatoglycolate(3-) + H2O -> glycolate + phosphate | cytosol | 3.1.3.18 | SAD30_RS13660 | -

Subsystem: Glyoxylate and dicarboxylate metabolism